One subsystem of 148942.549 (emmamglass/Bacterial_Pathogens_GENRE_Database), a genome-scale metabolic model of Streptococcus equi subsp. equi: 3 reactions and 7 genes.
The model file names no subsystems; reactions are grouped by the subsystem or pathway that their identifiers have in BiGG, VMH, KEGG or MetaCyc, so a group may be only a fragment of its pathway.
The model names genes by KEGG entries, such as sez:Sez_1935. These are probably homologs, not this organism's own genes.

- 2-Phosphoglycolate + H2O -> Glycolate + Phosphate in the cytosol. Phosphoglycolate Phosphatase, Glyoxysomal (EC 3.1.3.18), encoded by sez:Sez_1935 or orn:DV701_13055 or sagi:MSA_8460 or spet:CEP67_09565.
- Glycine + Tetrahydrofolate + NAD <-> NADH + CO2 + NH3 + 5-10-Methylenetetrahydrofolate in the cytosol. Aminomethyltransferase (EC 1.4.4.2, 1.8.1.4, 2.1.2.10), encoded by sezo:SeseC_01576.
- 4-Hydroxy-2-oxoglutarate <-> Glyoxalate + Pyruvate in the cytosol. 2-Keto-4-Hydroxyglutaric Aldolase (EC 4.1.3.16, 4.1.3.42), encoded by sez:Sez_0688 or sezo:SeseC_01682.

Genes: sez:Sez_1935, orn:DV701_13055, sagi:MSA_8460, spet:CEP67_09565, sezo:SeseC_01576, sez:Sez_0688, sezo:SeseC_01682

Subsystem: Glyoxylate and dicarboxylate metabolism